Glycolysis / Gluconeogenesis in Phaeodactylum tricornutum
Subsystem of Phaeodactylum tricornutum CCAP 1055_GCF_000150955.2.seed (wupeng1998/PEAR), a genome-scale metabolic model of Phaeodactylum tricornutum. It holds 16 reactions and 53 genes.
The model file names no subsystems; reactions are grouped by the subsystem or pathway that their identifiers have in BiGG, VMH, KEGG or MetaCyc, so a group may be only a fragment of its pathway.

reaction | equation | compartment | EC | gene rule | PMID
ATP:oxaloacetate carboxy-lyase (transphosphorylating;phosphoenolpyruvate-forming) | ATP + Oxaloacetate -> ADP + CO2 + Phosphoenolpyruvate | cytosol | 4.1.1.49 | XP_002183984.1 | -
2-phospho-D-glycerate hydro-lyase (phosphoenolpyruvate-forming) | 2-Phospho-D-glycerate <-> H2O + Phosphoenolpyruvate | cytosol | 4.2.1.11 | XP_002176196.1 or XP_002185511.1 or XP_002176181.1 | -
D-Glyceraldehyde-3-phosphate:NAD+ oxidoreductase(phosphorylating) | NAD + Phosphate + Glyceraldehyde3-phosphate <-> NADH + H+ + 1,3-Bisphospho-D-glycerate | cytosol | 1.2.1.12, 1.2.1.59 | XP_002182291.1 or XP_002177987.1 or XP_002182590.1 or XP_002177670.1 or XP_002182587.1 or XP_002184760.1 | -
ATP:3-phospho-D-glycerate 1-phosphotransferase | ATP + 3-Phosphoglycerate <-> ADP + 1,3-Bisphospho-D-glycerate | cytosol | 2.7.2.3 | XP_002182724.1 or XP_002182409.1 or XP_002183701.1 | -
beta-D-Glucose 6-phosphate ketol-isomerase | beta-D-Glucose 6-phosphate <-> D-fructose-6-phosphate | cytosol | 5.3.1.9 | XP_002185232.1 or XP_002185275.1 or XP_002185147.1 | -
(S)-Lactate:NAD+ oxidoreductase | NAD + L-Lactate <-> NADH + Pyruvate + H+ | cytosol | 1.1.1.27 | XP_002183215.1 | -
ATP:pyruvate 2-O-phosphotransferase | ATP + Pyruvate -> ADP + Phosphoenolpyruvate + H+ | cytosol | 2.7.1.40 | XP_002182818.1 or XP_002183769.1 or XP_002183584.1 or XP_002184341.1 or XP_002180140.1 or XP_002180143.1 or XP_002180144.1 or XP_002183637.1 | -
pyruvate:thiamin diphosphate acetaldehydetransferase (decarboxylating) | Pyruvate + TPP + H+ -> CO2 + 2-Hydroxyethyl-ThPP | cytosol | 1.2.4.1, 2.2.1.6, 4.1.1.1 | XP_002179187.1 or XP_002181443.1 or (XP_002184042.1 and XP_002180179.1) | -
2-(alpha-Hydroxyethyl)thiamine diphosphate:lipoamide | Lipoamide + 2-Hydroxyethyl-ThPP <-> TPP + S-Acetyldihydrolipoamide | cytosol | 1.2.4.1 | XP_002184042.1 and XP_002180179.1 | -
acetyl-CoA:enzyme N6-(dihydrolipoyl)lysine S-acetyltransferase | Acetyl-CoA + Dihydrolipoamide <-> CoA + S-Acetyldihydrolipoamide | cytosol | 2.3.1.12 | XP_002177160.1 or XP_002181796.1 or XP_002185022.1 or XP_002176158.1 or XP_002182109.1 | -
D-glyceraldehyde-3-phosphate aldose-ketose-isomerase | Glyceraldehyde3-phosphate <-> Glycerone-phosphate | cytosol | 5.3.1.1 | XP_002177702.1 or XP_002181761.1 or XP_002182626.1 or XP_002178103.1 | -
2-Phospho-D-glycerate 2,3-phosphomutase | 2-Phospho-D-glycerate <-> 3-Phosphoglycerate | cytosol | 5.4.2.1, 5.4.2.11, 5.4.2.12 | XP_002186277.1 or XP_002178324.1 or XP_002177520.1 or XP_002179602.1 or XP_002185492.1 or XP_002178519.1 | -
Ethanol:NAD+ oxidoreductase | NAD + Ethanol <-> NADH + H+ + Acetaldehyde | cytosol | 1.1.1.1, 1.1.1.71 | XP_002179196.1 or XP_002180508.1 or XP_002184026.1 | -
Acetaldehyde:NAD+ oxidoreductase | H2O + NAD + Acetaldehyde -> NADH + Acetate + 2 H+ | cytosol | 1.2.1.3, 1.2.1.5 | XP_002180386.1 or XP_002184904.1 | -
Acetate:CoA ligase (AMP-forming) | ATP + CoA + Acetate -> PPi + AMP + Acetyl-CoA + H+ | cytosol | 6.2.1.1 | XP_002176184.1 or XP_002183764.1 | -
alpha-D-Glucose 1-phosphate 1,6-phosphomutase | Glucose-1-phosphate <-> D-glucose-6-phosphate | cytosol | 5.4.2.2, 5.4.2.5 | XP_002185375.1 or XP_002177968.1 | -

Genes: XP_002183984.1, XP_002184042.1, XP_002180179.1, XP_002182818.1, XP_002183769.1, XP_002183584.1, XP_002184341.1, XP_002180140.1, XP_002180143.1, XP_002180144.1, XP_002183637.1, XP_002182291.1, XP_002177987.1, XP_002182590.1, XP_002177670.1, XP_002182587.1, XP_002184760.1, XP_002180386.1, XP_002184904.1, XP_002185232.1, XP_002185275.1, XP_002185147.1, XP_002183215.1, XP_002177702.1, XP_002181761.1, XP_002182626.1, XP_002178103.1, XP_002177160.1, XP_002181796.1, XP_002185022.1, XP_002176158.1, XP_002182109.1, XP_002182724.1, XP_002182409.1, XP_002183701.1, XP_002186277.1, XP_002178324.1, XP_002177520.1, XP_002179602.1, XP_002185492.1, XP_002178519.1, XP_002179196.1, XP_002180508.1, XP_002184026.1, XP_002179187.1, XP_002181443.1, XP_002176196.1, XP_002185511.1, XP_002176181.1, XP_002176184.1, XP_002183764.1, XP_002185375.1, XP_002177968.1